One subsystem of EMBL GEMs Serratia rubidaea 1122, a genome-scale metabolic model of Serratia rubidaea 1122: 259 reactions and 12 genes (part 2 of 2).
The model file names no subsystems; reactions are grouped by the subsystem or pathway that their identifiers have in BiGG, VMH, KEGG or MetaCyc, so a group may be only a fragment of its pathway.

130. Glycine betaine transport via diffusion (extracellular to periplasm)
   Glycine betaine [extracellular space] <=> Glycine betaine [periplasm]
   Genes: ompC or WP_061322692.1 or WP_061324456.1 or WP_082763293.1

131. Glycerol-2-phosphate transport via diffusion (extracellular to periplasm)
   Glycerol 2-phosphate [extracellular space] <=> Glycerol 2-phosphate [periplasm]
   Genes: ompC or WP_061322692.1 or WP_061324456.1 or WP_082763293.1

132. Glycerol-3-phosphate transport via diffusion (extracellular to periplasm)
   Glycerol 3-phosphate [extracellular space] <=> Glycerol 3-phosphate [periplasm]
   Genes: ompC or WP_061322692.1 or WP_061324456.1 or WP_082763293.1

133. D-glycerate transport via diffusion (extracellular to periplasm)
   (R)-Glycerate [extracellular space] <=> (R)-Glycerate [periplasm]
   Genes: ompC or WP_061322692.1 or WP_061324456.1 or WP_082763293.1

134. Glycolate transport via diffusion (extracellular to periplasm)
   Glycolate [extracellular space] <=> Glycolate [periplasm]
   Genes: ompC or WP_061322692.1 or WP_061324456.1 or WP_082763293.1

135. Glycerol transport via diffusion (extracellular to periplasm)
   Glycerol [extracellular space] <=> Glycerol [periplasm]
   Genes: I6G83_RS07110 or ompC or I6G83_RS10140 or WP_061322692.1 or WP_061324456.1 or WP_082763293.1

136. Glycine transport via diffusion (extracellular to periplasm)
   Glycine [extracellular space] <=> Glycine [periplasm]
   Genes: ompC or WP_061322692.1 or WP_061324456.1 or WP_082763293.1

137. GMP transport via diffusion (extracellular to periplasm)
   GMP [extracellular space] <=> GMP [periplasm]
   Genes: ompC or WP_061322692.1 or WP_061324456.1 or WP_082763293.1

138. Guanosine transport via diffusion (extracellular to periplasm)
   Guanosine [extracellular space] <=> Guanosine [periplasm]
   Genes: ompC or WP_061322692.1 or WP_061324456.1 or WP_082763293.1

139. Glutathione transport via diffusion (extracellular to periplasm)
   Reduced glutathione [extracellular space] <=> Reduced glutathione [periplasm]
   Genes: ompC or WP_061322692.1 or WP_061324456.1 or WP_082763293.1

140. GTP transport via diffusion (extracellular to periplasm)
   GTP [extracellular space] <=> GTP [periplasm]
   Genes: ompC or WP_061322692.1 or WP_061324456.1 or WP_082763293.1

141. Hydrogen peroxide transport via diffusion (external)
   Hydrogen peroxide [extracellular space] <=> Hydrogen peroxide [periplasm]
   Genes: ompC or WP_061322692.1 or WP_061324456.1 or WP_082763293.1

142. H2O transport via diffusion (extracellular to periplasm)
   H2O [extracellular space] <=> H2O [periplasm]
   Genes: I6G83_RS07110 or ompA or ompC or I6G83_RS10140 or WP_061322692.1 or WP_061324456.1 or WP_082763293.1 (can also be spontaneous)

143. H2s transport via diffusion (extracellular to periplasm)
   Hydrogen sulfide [extracellular space] <=> Hydrogen sulfide [periplasm]
   Genes: ompC or WP_061322692.1 or WP_061324456.1 or WP_082763293.1

144. Hydrogen transport via diffusion (extracellular to periplasm)
   H2 [extracellular space] <=> H2 [periplasm]
   Genes: I6G83_RS07110 or ompC or I6G83_RS10140 or WP_061322692.1 or WP_061324456.1 or WP_082763293.1

145. 3-hydroxycinnamic acid transport via diffusion (extracellular to periplasm)
   3-hydroxycinnamic acid [extracellular space] <=> 3-hydroxycinnamic acid [periplasm]
   Genes: ompC or WP_061322692.1 or WP_061324456.1 or WP_082763293.1

146. Mercury (Hg+2) transport via diffusion (extracellular to periplasm)
   Hg2+ [extracellular space] <=> Hg2+ [periplasm]
   Genes: ompC or WP_061322692.1 or WP_061324456.1 or WP_082763293.1

147. L-histidine transport via diffusion (extracellular to periplasm)
   L-Histidine [extracellular space] <=> L-Histidine [periplasm]
   Genes: ompC or WP_061322692.1 or WP_061324456.1 or WP_082763293.1

148. L-homoserine transport via diffusion (extracellular to periplasm)
   L-Homoserine [extracellular space] <=> L-Homoserine [periplasm]
   Genes: ompC or WP_061322692.1 or WP_061324456.1 or WP_082763293.1

149. 3-(3-hydroxyphenyl)propionate transport via diffusion (extracellular to periplasm)
   3-(3-hydroxy-phenyl)propionate [extracellular space] <=> 3-(3-hydroxy-phenyl)propionate [periplasm]
   Genes: ompC or WP_061322692.1 or WP_061324456.1 or WP_082763293.1

150. Proton transport via diffusion (extracellular to periplasm)
   H+ [extracellular space] <=> H+ [periplasm]
   Genes: I6G83_RS07110 or ompC or I6G83_RS10140 or WP_061322692.1 or WP_061324456.1 or WP_082763293.1

151. Hexanoate transport via diffusion (extracellular to periplasm)
   Hexanoate (n-C6:0) [extracellular space] <=> Hexanoate (n-C6:0) [periplasm]
   Genes: ompC or WP_061322692.1 or WP_061324456.1 or WP_082763293.1

152. Hypoxanthine transport via diffusion (extracellular to periplasm)
   Hypoxanthine [extracellular space] <=> Hypoxanthine [periplasm]
   Genes: I6G83_RS07110 or ompC or I6G83_RS10140 or WP_061322692.1 or WP_061324456.1 or WP_082763293.1

153. Citrate transport via diffusion extracellular to periplasm
   Isocitrate [extracellular space] <=> Isocitrate [periplasm]
   Genes: ompC or mak or WP_061322692.1 or WP_061324456.1

154. L-idonate transport via diffusion (extracellular to periplasm)
   L-Idonate [extracellular space] <=> L-Idonate [periplasm]
   Genes: ompC or WP_061322692.1 or WP_061324456.1 or WP_082763293.1

155. L-isoleucine transport via diffusion (extracellular to periplasm)
   L-Isoleucine [extracellular space] <=> L-Isoleucine [periplasm]
   Genes: I6G83_RS07110 or ompC or I6G83_RS10140 or WP_061322692.1 or WP_061324456.1 or WP_082763293.1

156. IMP transport via diffusion (extracellular to periplasm)
   IMP [extracellular space] <=> IMP [periplasm]
   Genes: ompC or WP_061322692.1 or WP_061324456.1 or WP_082763293.1

157. Indole transport via diffusion (extracellular to periplasm)
   Indole [extracellular space] <=> Indole [periplasm]
   Genes: ompC or WP_061322692.1 or WP_061324456.1 or WP_082763293.1

158. Inositol transport via diffusion (extracellular to periplasm)
   Myo-Inositol [extracellular space] <=> Myo-Inositol [periplasm]
   Genes: ompC or WP_061322692.1 or WP_061324456.1 or WP_082763293.1

159. Isethionate transport via diffusion (extracellular to periplasm)
   Isethionic acid [extracellular space] <=> Isethionic acid [periplasm]
   Genes: I6G83_RS07110 or ompC or I6G83_RS10140 or WP_061322692.1 or WP_061324456.1 or WP_082763293.1

160. Potassium transport via diffusion (extracellular to periplasm)
   Potassium [extracellular space] <=> Potassium [periplasm]
   Genes: I6G83_RS07110 or ompC or I6G83_RS10140 or WP_061322692.1 or WP_061324456.1 or WP_082763293.1

161. L-alanyl-D-glutamate transport via diffusion (extracellular to periplasm)
   L-alanine-D-glutamate [extracellular space] <=> L-alanine-D-glutamate [periplasm]
   Genes: ompC or WP_061322692.1 or WP_061324456.1

162. L-alanyl-L-glutamate transport via diffusion (extracellular to periplasm)
   L-alanine-L-glutamate [extracellular space] <=> L-alanine-L-glutamate [periplasm]
   Genes: ompC or WP_061322692.1 or WP_061324456.1

163. Lactose transport via diffusion (extracellular to periplasm)
   Lactose [extracellular space] <=> Lactose [periplasm]
   Genes: ompC or WP_061322692.1 or WP_061324456.1 or WP_082763293.1

164. L-leucine transport via diffusion (extracellular to periplasm)
   L-Leucine [extracellular space] <=> L-Leucine [periplasm]
   Genes: I6G83_RS07110 or ompC or I6G83_RS10140 or WP_061322692.1 or WP_061324456.1 or WP_082763293.1

165. Lipoate transport via diffusion (extracellular to periplasm)
   Lipoate [extracellular space] <=> Lipoate [periplasm]
   Genes: ompC or WP_061322692.1 or WP_061324456.1

166. L-lactate transport via diffusion (extracellular to periplasm)
   L-Lactate [extracellular space] <=> L-Lactate [periplasm]
   Genes: ompC or WP_061322692.1 or WP_061324456.1 or WP_082763293.1

167. L-lysine transport via diffusion (extracellular to periplasm)
   L-Lysine [extracellular space] <=> L-Lysine [periplasm]
   Genes: I6G83_RS07110 or ompC or I6G83_RS10140 or WP_061322692.1 or WP_061324456.1 or WP_082763293.1

168. D-Malate transport via diffusion (extracellular to periplasm)
   D-Malate [extracellular space] <=> D-Malate [periplasm]
   Genes: ompC or WP_061322692.1 or WP_061324456.1 or WP_082763293.1

169. Malate transport via diffusion (extracellular to periplasm)
   L-Malate [extracellular space] <=> L-Malate [periplasm]
   Genes: ompC or WP_061322692.1 or WP_061324456.1 or WP_082763293.1

170. Mannose 6-phosphate transport via diffusion (extracellular to periplasm)
   D-Mannose 6-phosphate [extracellular space] <=> D-Mannose 6-phosphate [periplasm]
   Genes: ompC or WP_061322692.1 or WP_061324456.1 or WP_082763293.1

171. 2-O-alpha-mannosyl-D-glycerate transport via diffusion (extracellular to periplasm)
   2(alpha-D-Mannosyl)-D-glycerate [extracellular space] <=> 2(alpha-D-Mannosyl)-D-glycerate [periplasm]
   Genes: ompC or WP_061322692.1 or WP_061324456.1 or WP_082763293.1

172. D-mannose transport via diffusion (extracellular to periplasm)
   D-Mannose [extracellular space] <=> D-Mannose [periplasm]
   Genes: ompC or WP_061322692.1 or WP_061324456.1 or WP_082763293.1

173. Melibiose transport via diffusion (extracellular to periplasm)
   Melibiose [extracellular space] <=> Melibiose [periplasm]
   Genes: ompC or WP_061322692.1 or WP_061324456.1 or WP_082763293.1

174. Methanol transport via diffusion (extracellular to periplasm)
   Methanol [extracellular space] <=> Methanol [periplasm]
   Genes: I6G83_RS07110 or ompC or I6G83_RS10140 or WP_061322692.1 or WP_061324456.1

175. L-methionine S-oxide diffusion (extracellular)
   L-Methionine Sulfoxide [extracellular space] <=> L-Methionine Sulfoxide [periplasm]
   Genes: ompC or WP_061322692.1 or WP_061324456.1 or WP_082763293.1

176. L-methionine R-oxide diffusion (extracellular)
   L-methionine-R-sulfoxide [extracellular space] <=> L-methionine-R-sulfoxide [periplasm]
   Genes: ompC or WP_061322692.1 or WP_061324456.1 or WP_082763293.1

177. L-methionine transport via diffusion (extracellular to periplasm)
   L-Methionine [extracellular space] <=> L-Methionine [periplasm]
   Genes: ompC or WP_061322692.1 or WP_061324456.1 or WP_082763293.1

178. Magnesium (Mg+2) transport via diffusion (extracellular to periplasm)
   Magnesium [extracellular space] <=> Magnesium [periplasm]
   Genes: I6G83_RS07110 or ompC or I6G83_RS10140 or WP_061322692.1 or WP_061324456.1 or WP_082763293.1

179. Minocycline transport via diffusion (extracellular to periplasm)
   Minocycline [extracellular space] <=> Minocycline [periplasm]
   Genes: ompC or WP_061322692.1 or WP_061324456.1

180. S-methyl-L-methionine transport via diffusion (extracellular to periplasm)
   S-Methyl-L-methionine [extracellular space] <=> S-Methyl-L-methionine [periplasm]
   Genes: ompC or WP_061322692.1 or WP_061324456.1 or WP_082763293.1

181. Mannitol transport via diffusion (extracellular to periplasm)
   D-Mannitol [extracellular space] <=> D-Mannitol [periplasm]
   Genes: ompC or WP_061322692.1 or WP_061324456.1 or WP_082763293.1

182. Manganese (Mn+2) transport via diffusion (extracellular to periplasm)
   Mn2+ [extracellular space] <=> Mn2+ [periplasm]
   Genes: I6G83_RS07110 or ompC or I6G83_RS10140 or WP_061322692.1 or WP_061324456.1 or WP_082763293.1

183. Molybdate transport via diffusion (extracellular to periplasm)
   Molybdate [extracellular space] <=> Molybdate [periplasm]
   Genes: I6G83_RS07110 or ompC or I6G83_RS10140 or WP_061322692.1 or WP_061324456.1 or WP_082763293.1

184. Methanesulfonate transport via diffusion (extracellular to periplasm)
   Methanesulfonate [extracellular space] <=> Methanesulfonate [periplasm]
   Genes: I6G83_RS07110 or ompC or I6G83_RS10140 or WP_061322692.1 or WP_061324456.1 or WP_082763293.1

185. Nitrious oxide transport via diffusion (extracellular to periplasm)
   Nitrous oxide [extracellular space] <=> Nitrous oxide [periplasm]
   Genes: ompC or WP_061322692.1 or WP_061324456.1 or WP_082763293.1

186. Nicotinic acid transport via diffusion (extracellular to periplasm)
   Nicotinate [extracellular space] <=> Nicotinate [periplasm]
   Genes: ompC or WP_061322692.1 or WP_061324456.1 or WP_082763293.1

187. Sodium transport via diffusion (extracellular to periplasm)
   Sodium [extracellular space] <=> Sodium [periplasm]
   Genes: I6G83_RS07110 or ompC or I6G83_RS10140 or WP_061322692.1 or WP_061324456.1 or WP_082763293.1

188. Ammonia transport via diffusion (extracellular to periplasm)
   Ammonium [extracellular space] <=> Ammonium [periplasm]
   Genes: I6G83_RS07110 or ompC or I6G83_RS10140 or WP_061322692.1 or WP_061324456.1 or WP_082763293.1 (can also be spontaneous)

189. Nickel transport via diffusion (extracellular to periplasm)
   Nickel [extracellular space] <=> Nickel [periplasm]
   Genes: I6G83_RS07110 or ompC or I6G83_RS10140 or WP_061322692.1 or WP_061324456.1 or WP_082763293.1

190. NMN transport via diffusion (extracellular to periplasm)
   NMN [extracellular space] <=> NMN [periplasm]
   Genes: ompC or WP_061322692.1 or WP_061324456.1 or WP_082763293.1

191. Nitrite transport via diffusion (extracellular to periplasm)
   Nitrite [extracellular space] <=> Nitrite [periplasm]
   Genes: I6G83_RS07110 or ompC or I6G83_RS10140 or WP_061322692.1 or WP_061324456.1 or WP_082763293.1

192. Nitrate transport via diffusion (extracellular to periplasm)
   Nitrate [extracellular space] <=> Nitrate [periplasm]
   Genes: I6G83_RS07110 or ompC or I6G83_RS10140 or WP_061322692.1 or WP_061324456.1 or WP_082763293.1

193. Nitric oxide transport via diffusion (extracellular to periplasm)
   Nitric oxide [extracellular space] <=> Nitric oxide [periplasm]
   Genes: ompC or WP_061322692.1 or WP_061324456.1 or WP_082763293.1

194. Oxygen transport via diffusion (extracellular to periplasm)
   O2 [extracellular space] <=> O2 [periplasm]
   Genes: ompC or WP_061322692.1 or WP_061324456.1 or WP_082763293.1

195. Oxaloacetate transport via diffusion extracellular to periplasm, EC 5.3.2.2
   Oxaloacetate [extracellular space] <=> Oxaloacetate [periplasm]
   Genes: ompC or mak or WP_061322692.1 or WP_061324456.1

196. Octanoate transport via diffusion (extracellular to periplasm)
   Octanoate (n-C8:0) [extracellular space] <=> Octanoate (n-C8:0) [periplasm]
   Genes: ompC or WP_061322692.1 or WP_061324456.1 or WP_082763293.1

197. Ornithine transport via diffusion (extracellular to periplasm)
   Ornithine [extracellular space] <=> Ornithine [periplasm]
   Genes: ompC or WP_061322692.1 or WP_061324456.1 or WP_082763293.1

198. Orotate transport via diffusion (extracellular to periplasm)
   Orotate [extracellular space] <=> Orotate [periplasm]
   Genes: ompC or WP_061322692.1 or WP_061324456.1 or WP_082763293.1

199. Phenethylacetaldehyde transport via diffusion (extracellular to periplasm)
   Phenylacetaldehyde [extracellular space] <=> Phenylacetaldehyde [periplasm]
   Genes: ompC or WP_061322692.1 or WP_061324456.1 or WP_082763293.1

200. Phenethylamine transport via diffusion (extracellular to periplasm)
   Phenethylamine [extracellular space] <=> Phenethylamine [periplasm]
   Genes: ompC or WP_061322692.1 or WP_061324456.1 or WP_082763293.1

201. Phosphoenolpyruvate transport via diffusion extracellular to periplasm
   Phosphoenolpyruvate [extracellular space] <=> Phosphoenolpyruvate [periplasm]

202. L-phenylalanine transport via diffusion (extracellular to periplasm)
   L-Phenylalanine [extracellular space] <=> L-Phenylalanine [periplasm]
   Genes: ompC or WP_061322692.1 or WP_061324456.1 or WP_082763293.1

203. Phosphate transport via diffusion (extracellular to periplasm)
   Phosphate [extracellular space] <=> Phosphate [periplasm]
   Genes: I6G83_RS07110 or ompC or I6G83_RS10140 or WP_061322692.1 or WP_061324456.1 or WP_082763293.1

204. Pantothenate transport via diffusion (extracellular to periplasm)
   (R)-Pantothenate [extracellular space] <=> (R)-Pantothenate [periplasm]
   Genes: ompC or WP_061322692.1 or WP_061324456.1 or WP_082763293.1

205. Propanal transport via diffusion (extracellular to periplasm)
   Propanal [extracellular space] <=> Propanal [periplasm]
   Genes: ompC or WP_061322692.1 or WP_061324456.1 or WP_082763293.1

206. Propionate transport via diffusion
   Propionate (n-C3:0) [extracellular space] <=> Propionate (n-C3:0) [periplasm]
   Genes: I6G83_RS07110 or ompC or I6G83_RS10140 or WP_061322692.1 or WP_061324456.1 or WP_082763293.1

207. 3-phenylpropionate transport via diffusion (extracellular to periplasm)
   Phenylpropanoate [extracellular space] <=> Phenylpropanoate [periplasm]
   Genes: ompC or WP_061322692.1 or WP_061324456.1 or WP_082763293.1

208. Phosphonate transport via diffusion (extracellular to periplasm)
   Phosphonate [extracellular space] <=> Phosphonate [periplasm]
   Genes: ompC or WP_061322692.1 or WP_061324456.1 or WP_082763293.1

209. L-Prolinylglycine transport via diffusion (extracellular to periplasm)
   L-Prolinylglycine [extracellular space] <=> L-Prolinylglycine [periplasm]
   Genes: ompC or WP_061322692.1 or WP_061324456.1 or WP_082763293.1

210. L-proline transport via diffusion (extracellular to periplasm)
   L-Proline [extracellular space] <=> L-Proline [periplasm]
   Genes: ompC or WP_061322692.1 or WP_061324456.1 or WP_082763293.1

211. Phospho-L-serine transport via diffusion (extracellular to periplasm)
   O-Phospho-L-serine [extracellular space] <=> O-Phospho-L-serine [periplasm]
   Genes: ompC or WP_061322692.1 or WP_061324456.1 or WP_082763293.1

212. Putrescine transport via diffusion (extracellular to periplasm)
   Putrescine [extracellular space] <=> Putrescine [periplasm]
   Genes: ompC or WP_061322692.1 or WP_061324456.1 or WP_082763293.1

213. Pyruvate transport via diffusion (extracellular to periplasm)
   Pyruvate [extracellular space] <=> Pyruvate [periplasm]
   Genes: I6G83_RS07110 or ompC or I6G83_RS10140 or WP_061322692.1 or WP_061324456.1 or WP_082763293.1

214. Quinate transport via diffusion (extracellular to periplasm)
   Quinate [extracellular space] <=> Quinate [periplasm]
   Genes: ompC or WP_061322692.1 or WP_061324456.1

215. Ribose 5-phosphate transport via diffusion (extracellular to periplasm)
   Alpha-D-Ribose 5-phosphate [extracellular space] <=> Alpha-D-Ribose 5-phosphate [periplasm]
   Genes: ompC or WP_061322692.1 or WP_061324456.1 or WP_082763293.1

216. Raffinose transport transport via diffusion extracellular to periplasm
   Raffinose [extracellular space] <=> Raffinose [periplasm]
   Genes: ompC or mak or WP_061322692.1 or WP_061323653.1 or WP_061324456.1

217. Ribose transport via diffusion (extracellular to periplasm)
   D-Ribose [extracellular space] <=> D-Ribose [periplasm]
   Genes: ompC or WP_061322692.1 or WP_061324456.1 or WP_082763293.1

218. L-serine transport via diffusion (extracellular to periplasm)
   L-Serine [extracellular space] <=> L-Serine [periplasm]
   Genes: ompC or WP_061322692.1 or WP_061324456.1 or WP_082763293.1

219. Shikimate transport via diffusion (extracellular to periplasm)
   Shikimate [extracellular space] <=> Shikimate [periplasm]
   Genes: ompC or WP_061322692.1 or WP_061324456.1 or WP_082763293.1

220. Sulfite transport via diffusion (extracellular to periplasm)
   Sulfite [extracellular space] <=> Sulfite [periplasm]
   Genes: I6G83_RS07110 or ompC or I6G83_RS10140 or WP_061322692.1 or WP_061324456.1 or WP_082763293.1

221. Sulfate transport via diffusion (extracellular to periplasm)
   Sulfate [extracellular space] <=> Sulfate [periplasm]
   Genes: I6G83_RS07110 or ompC or I6G83_RS10140 or WP_061322692.1 or WP_061324456.1 or WP_082763293.1

222. Spermidine transport via diffusion (extracellular to periplasm)
   Spermidine [extracellular space] <=> Spermidine [periplasm]
   Genes: ompC or WP_061322692.1 or WP_061324456.1 or WP_082763293.1

223. Succinate transport via diffusion (extracellular to periplasm)
   Succinate [extracellular space] <=> Succinate [periplasm]
   Genes: ompC or WP_061322692.1 or WP_061324456.1 or WP_082763293.1

224. Sucrose transport transport via diffusion (extracellular to periplasm)
   Sucrose [extracellular space] <=> Sucrose [periplasm]
   Genes: ompC or WP_061322213.1 or WP_061322692.1 or WP_061324456.1

225. Sucrose transport via permease
   Sucrose [periplasm] => Sucrose [cytosol]
   Genes: tmaR

226. Sulfoaceate transport via diffusion (extracellular to periplasm)
   Sulfoacetate [extracellular space] <=> Sulfoacetate [periplasm]
   Genes: I6G83_RS07110 or ompC or I6G83_RS10140 or WP_061322692.1 or WP_061324456.1 or WP_082763293.1

227. D-tartrate transport via diffusion (extracellular to periplasm)
   D-tartrate [extracellular space] <=> D-tartrate [periplasm]
   Genes: ompC or WP_061322692.1 or WP_061324456.1

228. Tartrate transport via diffusion (extracellular to periplasm)
   L-tartrate [extracellular space] <=> L-tartrate [periplasm]
   Genes: ompC or WP_061322692.1 or WP_061324456.1 or WP_082763293.1

229. Taurine transport via diffusion (extracellular to periplasm)
   Taurine [extracellular space] <=> Taurine [periplasm]
   Genes: I6G83_RS07110 or ompC or I6G83_RS10140 or WP_061322692.1 or WP_061324456.1 or WP_082763293.1

230. Thiocyanate transport via diffusion (extracellular to periplasm)
   Thiocyanate [extracellular space] <=> Thiocyanate [periplasm]
   Genes: ompC or WP_061322692.1 or WP_061324456.1 or WP_082763293.1

231. Tetrathionate transport via diffusion extracellular to periplasm
   Tetrathionate [extracellular space] <=> Tetrathionate [periplasm]
   Genes: ompC or mak or WP_061322692.1 or WP_061324456.1

232. Thymidine transport via diffusion (extracellular to periplasm)
   Thymidine [extracellular space] <=> Thymidine [periplasm]
   Genes: ompC or WP_061322692.1 or WP_061324456.1 or WP_082763293.1

233. Thiamine transport via diffusion (extracellular to periplasm)
   Thiamin [extracellular space] <=> Thiamin [periplasm]
   Genes: ompC or WP_061322692.1 or WP_061324456.1 or WP_082763293.1

234. Phospho-L-threonine transport via diffusion (extracellular to periplasm)
   L-Threonine O-3-phosphate [extracellular space] <=> L-Threonine O-3-phosphate [periplasm]
   Genes: ompC or WP_061322692.1 or WP_061324456.1 or WP_082763293.1

235. L-threonine transport via diffusion (extracellular to periplasm)
   L-Threonine [extracellular space] <=> L-Threonine [periplasm]
   Genes: ompC or WP_061322692.1 or WP_061324456.1 or WP_082763293.1

236. Thymine transport via diffusion (extracellular to periplasm)
   Thymine [extracellular space] <=> Thymine [periplasm]
   Genes: ompC or WP_061322692.1 or WP_061324456.1 or WP_082763293.1

237. Trimethylamine N-oxide transport via diffusion (extracellular to periplasm)
   Trimethylamine N-oxide [extracellular space] <=> Trimethylamine N-oxide [periplasm]
   Genes: ompC or WP_061322692.1 or WP_061324456.1 or WP_082763293.1

238. Trimethylamine transport via diffusion (extracellular to periplasm)
   Trimethylamine [extracellular space] <=> Trimethylamine [periplasm]
   Genes: ompC or WP_061322692.1 or WP_061324456.1 or WP_082763293.1

239. Trehalose transport via diffusion (extracellular to periplasm)
   Trehalose [extracellular space] <=> Trehalose [periplasm]
   Genes: ompC or WP_061322692.1 or WP_061324456.1 or WP_082763293.1

240. L-tryptophan transport via diffusion (extracellular to periplasm)
   L-Tryptophan [extracellular space] <=> L-Tryptophan [periplasm]
   Genes: ompC or WP_061322692.1 or WP_061324456.1 or WP_082763293.1

241. Thiosulfate transport via diffusion (extracellular to periplasm)
   Thiosulfate [extracellular space] <=> Thiosulfate [periplasm]
   Genes: I6G83_RS07110 or ompC or I6G83_RS10140 or WP_061322692.1 or WP_061324456.1 or WP_082763293.1

242. Tetracycline transport via diffusion (extracellular to periplasm)
   Tetracycline [extracellular space] <=> Tetracycline [periplasm]
   Genes: ompC or WP_061322692.1 or WP_061324456.1

243. Tyramine transport via diffusion (extracellular to periplasm)
   Tyramine [extracellular space] <=> Tyramine [periplasm]
   Genes: ompC or WP_061322692.1 or WP_061324456.1 or WP_082763293.1

244. Phopho-L-tyrosine transport via diffusion (extracellular to periplasm)
   Phosphotyrosine [extracellular space] <=> Phosphotyrosine [periplasm]
   Genes: ompC or WP_061322692.1 or WP_061324456.1 or WP_082763293.1

245. L-tyrosine transport via diffusion (extracellular to periplasm)
   L-Tyrosine [extracellular space] <=> L-Tyrosine [periplasm]
   Genes: ompC or WP_061322692.1 or WP_061324456.1 or WP_082763293.1

246. UDP-N-acetyl-D-glucosamine transport via diffusion (extracellular to periplasm)
   UDP-N-acetyl-D-glucosamine [extracellular space] <=> UDP-N-acetyl-D-glucosamine [periplasm]
   Genes: ompC or WP_061322692.1 or WP_061324456.1 or WP_082763293.1

247. UDP-N-acetyl-D-galactosamine transport via diffusion (extracellular to periplasm)
   UDP-N-acetyl-D-galactosamine [extracellular space] <=> UDP-N-acetyl-D-galactosamine [periplasm]
   Genes: ompC or WP_061322692.1 or WP_061324456.1 or WP_082763293.1

248. UDPgalactose transport via diffusion (extracellular to periplasm)
   UDPgalactose [extracellular space] <=> UDPgalactose [periplasm]
   Genes: ompC or WP_061322692.1 or WP_061324456.1 or WP_082763293.1

249. UDP-D-glucuronate transport via diffusion (extracellular to periplasm)
   UDP-D-glucuronate [extracellular space] <=> UDP-D-glucuronate [periplasm]
   Genes: ompC or WP_061322692.1 or WP_061324456.1 or WP_082763293.1

250. UDPglucose transport via diffusion (extracellular to periplasm)
   UDPglucose [extracellular space] <=> UDPglucose [periplasm]
   Genes: ompC or WP_061322692.1 or WP_061324456.1 or WP_082763293.1

251. UMP transport via diffusion (extracellular to periplasm)
   UMP [extracellular space] <=> UMP [periplasm]
   Genes: ompC or WP_061322692.1 or WP_061324456.1 or WP_082763293.1

252. Uracil transport via diffusion (extracellular to periplasm)
   Uracil [extracellular space] <=> Uracil [periplasm]
   Genes: ompC or WP_061322692.1 or WP_061324456.1 or WP_082763293.1

253. Urea transport via diffusion (extracellular to periplasm)
   Urea [extracellular space] <=> Urea [periplasm]
   Genes: ompC or WP_061322692.1 or WP_061324456.1 or WP_082763293.1

254. L-valine transport via diffusion (extracellular to periplasm)
   L-Valine [extracellular space] <=> L-Valine [periplasm]
   Genes: I6G83_RS07110 or ompC or I6G83_RS10140 or WP_061322692.1 or WP_061324456.1 or WP_082763293.1

255. Xanthine transport via diffusion (extracellular to periplasm)
   Xanthine [extracellular space] <=> Xanthine [periplasm]
   Genes: ompC or WP_061322692.1 or WP_061324456.1 or WP_082763293.1

256. XMP transport via diffusion (extracellular to periplasm)
   Xanthosine 5'-phosphate [extracellular space] <=> Xanthosine 5'-phosphate [periplasm]
   Genes: ompC or WP_061322692.1 or WP_061324456.1 or WP_082763293.1

257. Xanthosine transport via diffusion (extracellular to periplasm)
   Xanthosine [extracellular space] <=> Xanthosine [periplasm]
   Genes: ompC or WP_061322692.1 or WP_061324456.1 or WP_082763293.1

258. D-xylose transport via diffusion (extracellular to periplasm)
   D-Xylose [extracellular space] <=> D-Xylose [periplasm]
   Genes: ompC or WP_061322692.1 or WP_061324456.1 or WP_082763293.1

259. Zinc (Zn+2) transport via diffusion (extracellular to periplasm)
   Zinc [extracellular space] <=> Zinc [periplasm]
   Genes: I6G83_RS07110 or ompC or I6G83_RS10140 or WP_061322692.1 or WP_061324456.1 or WP_082763293.1

Subsystem: Transport, Outer Membrane Porin